iMM904TKs (JBEI/jqmm): genome-scale metabolic model of Saccharomyces cerevisiae S288C
File iMM904TKs.xml in the GitHub repository JBEI/jqmm.

The model has 1586 reactions, 1235 metabolites and 904 genes. Metabolites by compartment: cytoplasm 640, mitochondrion 241, extracellular 165, peroxisome 80, nucleus 40, endoplasmic_reticulum 28, vacuole 24, Golgi 17.

Subsystems (reactions, genes):
- Exchange and demand reactions: 164, 0
- Transport, Extracellular: 157, 100
- Transport, Mitochondrial: 121, 21
- Nucleotide Salvage Pathway: 83, 30
- Fatty Acid Biosynthesis: 67, 22
- Sphingolipid Metabolism: 63, 21
- Purine and Pyrimidine Biosynthesis: 52, 49
- Sterol Metabolism: 49, 32
- Tyrosine, Tryptophan, and Phenylalanine Metabolism: 44, 35
- Transport, Peroxisomal: 44, 4
- Phospholipid Biosynthesis: 44, 39
- Fatty Acid Degradation: 42, 7
- tRNA charging: 35, 37
- Arginine and Proline Metabolism: 33, 25
- Transport, Nuclear: 28, 0
- Folate Metabolism: 28, 21
- Alternate Carbon Metabolism: 27, 42
- Complex Alcohol Metabolism: 27, 18
- Transport, Vacuolar: 26, 10
- NAD Biosynthesis: 24, 13
- Glycolysis/Gluconeogenesis: 22, 29
- Pantothenate and CoA Biosynthesis: 21, 14
- Methionine Metabolism: 20, 16
- Threonine and Lysine Metabolism: 19, 12
- Valine, Leucine, and Isoleucine Metabolism: 19, 10
- Glycine and Serine Metabolism: 19, 17
- Oxidative Phosphorylation: 19, 75
- Pyruvate Metabolism: 18, 21
- Quinone Biosynthesis: 17, 9
- Glutamate metabolism: 17, 18
- Transport, Endoplasmic Reticular: 16, 0
- Pentose Phosphate Pathway: 15, 16
- Riboflavin Metabolism: 14, 11
- Thiamine Metabolism: 14, 6
- Histidine Metabolism: 14, 16
- Other Amino Acid Metabolism: 13, 19
- Citric Acid Cycle: 13, 22
- Porphyrin and Chlorophyll Metabolism: 13, 14
- Galactose metabolism: 13, 12
- Glycerolipid Metabolism: 12, 18
- Other: 10, 11
- Cysteine Metabolism: 10, 10
- Anaplerotic reactions: 10, 11
- Alanine and Aspartate Metabolism: 9, 11
- Pyridoxine Metabolism: 9, 2
- Phospholipid Metabolism: 8, 7
- Glycoprotein Metabolism: 7, 16
- Transport, Golgi Apparatus: 6, 2
- Fructose and Mannose Metabolism: 6, 6
- Glutamine Metabolism: 4, 6
- Nitrogen Metabolism: 3, 4
- Arabinose Metabolism: 3, 3
- Fatty Acid Metabolism: 3, 3
- Xylose Metabolism: 3, 3
- Starch and Sucrose Metabolism: 2, 4
- Asparagine metabolism: 2, 5
- Methane Metabolism: 2, 4
- Reactions with no subsystem: 1, 0
- Anaplerotic Reactions: 1, 2
- Taurine Metabolism: 1, 1

Biomass reaction biomass_SC5_notrace: 1.1348 1,3-beta-D-Glucan + 0.4588 L-Alanine + 0.046 AMP + 0.1607 L-Arginine + 0.1017 L-Asparagine + 0.2975 L-Aspartate + 59.276 ATP + 0.0447 CMP + 0.0066 L-Cysteine + 0.0036 dAMP + 0.0024 dCMP + 0.0024 dGMP + 0.0036 dTMP + 0.0007 Ergosterol + 0.1054 L-Glutamine + 0.3018 L-Glutamate + 0.2904 Glycine + 0.5185 Glycogen + 0.046 GMP + 59.276 H2O + 0.0663 L-Histidine + 0.1927 L-Isoleucine + 0.2964 L-Leucine + 0.2862 L-Lysine + 0.8079 Mannan + 0.0507 L-Methionine + 6e-06 Phosphatidate, yeast-specific + 6e-05 Phosphatidylcholine, yeast-specific + 4.5e-05 phosphatidylethanolamine, yeast-specific + 0.1339 L-Phenylalanine + 0.1647 L-Proline + 1.7e-05 phosphatidylserine, yeast-specific + 5.3e-05 phosphatidyl-1D-myo-inositol, yeast-specific + 0.00099 Riboflavin + 0.1854 L-Serine + 0.02 Sulfate + 0.1914 L-Threonine + 0.0234 Trehalose + 6.6e-05 triglyceride, yeast-specific + 0.0284 L-Tryptophan + 0.102 L-Tyrosine + 0.0599 UMP + 0.2646 L-Valine + 0.0015 zymosterol => 59.276 ADP + 58.7 H+ + 59.305 Phosphate